One subsystem of Model Exported from COBRA Toolbox (davissineath/oncovirus-hpv), a genome-scale metabolic model of an organism or community that the file does not name: 88 reactions and 25 genes (part 2 of 2).
The model file names no subsystems; reactions are grouped by the subsystem or pathway that their identifiers have in BiGG, VMH, KEGG or MetaCyc, so a group may be only a fragment of its pathway.

(continued) HGNC:863 and HGNC:864) or (HGNC:13527 and HGNC:16832 and HGNC:18264 and HGNC:18266 and HGNC:18303 and HGNC:18481 and HGNC:851 and HGNC:854 and HGNC:855 and HGNC:857 and HGNC:861 and HGNC:862 and HGNC:863) or (HGNC:13527 and HGNC:16832 and HGNC:18264 and HGNC:18266 and HGNC:18303 and HGNC:18481 and HGNC:851 and HGNC:854 and HGNC:855 and HGNC:857 and HGNC:861 and HGNC:863 and HGNC:864) or (HGNC:13527 and HGNC:16832 and HGNC:18264 and HGNC:18266 and HGNC:18303 and HGNC:851 and HGNC:853 and HGNC:855 and HGNC:857 and HGNC:861 and HGNC:862 and HGNC:863 and HGNC:865) or (HGNC:13527 and HGNC:16832 and HGNC:18264 and HGNC:18266 and HGNC:18303 and HGNC:851 and HGNC:853 and HGNC:855 and HGNC:857 and HGNC:861 and HGNC:862 and HGNC:863 and HGNC:866) or (HGNC:13527 and HGNC:16832 and HGNC:18264 and HGNC:18266 and HGNC:18303 and HGNC:851 and HGNC:853 and HGNC:855 and HGNC:857 and HGNC:861 and HGNC:863 and HGNC:864 and HGNC:865) or (HGNC:13527 and HGNC:16832 and HGNC:18264 and HGNC:18266 and HGNC:18303 and HGNC:851 and HGNC:853 and HGNC:855 and HGNC:857 and HGNC:861 and HGNC:863 and HGNC:864 and HGNC:866) or (HGNC:13527 and HGNC:16832 and HGNC:18264 and HGNC:18266 and HGNC:18303 and HGNC:851 and HGNC:854 and HGNC:855 and HGNC:857 and HGNC:861 and HGNC:862 and HGNC:863 and HGNC:865) or (HGNC:13527 and HGNC:16832 and HGNC:18264 and HGNC:18266 and HGNC:18303 and HGNC:851 and HGNC:854 and HGNC:855 and HGNC:857 and HGNC:861 and HGNC:862 and HGNC:863 and HGNC:866) or (HGNC:13527 and HGNC:16832 and HGNC:18264 and HGNC:18266 and HGNC:18303 and HGNC:851 and HGNC:854 and HGNC:855 and HGNC:857 and HGNC:861 and HGNC:863 and HGNC:864 and HGNC:865) or (HGNC:13527 and HGNC:16832 and HGNC:18264 and HGNC:18266 and HGNC:18303 and HGNC:851 and HGNC:854 and HGNC:855 and HGNC:857 and HGNC:861 and HGNC:863 and HGNC:864 and HGNC:866) or (HGNC:13527 and HGNC:16832 and HGNC:18265 and HGNC:18266 and HGNC:18303 and HGNC:18481 and HGNC:851 and HGNC:853 and HGNC:855 and HGNC:856 and HGNC:857 and HGNC:861 and HGNC:863) or (HGNC:13527 and HGNC:16832 and HGNC:18265 and HGNC:18266 and HGNC:18303 and HGNC:18481 and HGNC:851 and HGNC:854 and HGNC:855 and HGNC:856 and HGNC:857 and HGNC:861 and HGNC:863) or (HGNC:13527 and HGNC:16832 and HGNC:18265 and HGNC:18266 and HGNC:18303 and HGNC:851 and HGNC:853 and HGNC:855 and HGNC:856 and HGNC:857 and HGNC:861 and HGNC:863 and HGNC:865) or (HGNC:13527 and HGNC:16832 and HGNC:18265 and HGNC:18266 and HGNC:18303 and HGNC:851 and HGNC:853 and HGNC:855 and HGNC:856 and HGNC:857 and HGNC:861 and HGNC:863 and HGNC:866) or (HGNC:13527 and HGNC:16832 and HGNC:18265 and HGNC:18266 and HGNC:18303 and HGNC:851 and HGNC:854 and HGNC:855 and HGNC:856 and HGNC:857 and HGNC:861 and HGNC:863 and HGNC:865) or (HGNC:13527 and HGNC:16832 and HGNC:18265 and HGNC:18266 and HGNC:18303 and HGNC:851 and HGNC:854 and HGNC:855 and HGNC:856 and HGNC:857 and HGNC:861 and HGNC:863 and HGNC:866) or (HGNC:13527 and HGNC:16832 and HGNC:18266 and HGNC:18303 and HGNC:18481 and HGNC:851 and HGNC:853 and HGNC:855 and HGNC:856 and HGNC:857 and HGNC:861 and HGNC:862 and HGNC:863) or (HGNC:13527 and HGNC:16832 and HGNC:18266 and HGNC:18303 and HGNC:18481 and HGNC:851 and HGNC:853 and HGNC:855 and HGNC:856 and HGNC:857 and HGNC:861 and HGNC:863 and HGNC:864) or (HGNC:13527 and HGNC:16832 and HGNC:18266 and HGNC:18303 and HGNC:18481 and HGNC:851 and HGNC:854 and HGNC:855 and HGNC:856 and HGNC:857 and HGNC:861 and HGNC:862 and HGNC:863) or (HGNC:13527 and HGNC:16832 and HGNC:18266 and HGNC:18303 and HGNC:18481 and HGNC:851 and HGNC:854 and HGNC:855 and HGNC:856 and HGNC:857 and HGNC:861 and HGNC:863 and HGNC:864) or (HGNC:13527 and HGNC:16832 and HGNC:18266 and HGNC:18303 and HGNC:851 and HGNC:853 and HGNC:855 and HGNC:856 and HGNC:857 and HGNC:861 and HGNC:862 and HGNC:863 and HGNC:865) or (HGNC:13527 and HGNC:16832 and HGNC:18266 and HGNC:18303 and HGNC:851 and HGNC:853 and HGNC:855 and HGNC:856 and HGNC:857 and HGNC:861 and HGNC:862 and HGNC:863 and HGNC:866) or (HGNC:13527 and HGNC:16832 and HGNC:18266 and HGNC:18303 and HGNC:851 and HGNC:853 and HGNC:855 and HGNC:856 and HGNC:857 and HGNC:861 and HGNC:863 and HGNC:864 and HGNC:865) or (HGNC:13527 and HGNC:16832 and HGNC:18266 and HGNC:18303 and HGNC:851 and HGNC:853 and HGNC:855 and HGNC:856 and HGNC:857 and HGNC:861 and HGNC:863 and HGNC:864 and HGNC:866) or (HGNC:13527 and HGNC:16832 and HGNC:18266 and HGNC:18303 and HGNC:851 and HGNC:854 and HGNC:855 and HGNC:856 and HGNC:857 and HGNC:861 and HGNC:862 and HGNC:863 and HGNC:865) or (HGNC:13527 and HGNC:16832 and HGNC:18266 and HGNC:18303 and HGNC:851 and HGNC:854 and HGNC:855 and HGNC:856 and HGNC:857 and HGNC:861 and HGNC:862 and HGNC:863 and HGNC:866) or (HGNC:13527 and HGNC:16832 and HGNC:18266 and HGNC:18303 and HGNC:851 and HGNC:854 and HGNC:855 and HGNC:856 and HGNC:857 and HGNC:861 and HGNC:863 and HGNC:864 and HGNC:865) or (HGNC:13527 and HGNC:16832 and HGNC:18266 and HGNC:18303 and HGNC:851 and HGNC:854 and HGNC:855 and HGNC:856 and HGNC:857 and HGNC:861 and HGNC:863 and HGNC:864 and HGNC:866).
- choline phosphate(1-) [cytoplasm] <=> choline phosphate(1-) [lysosome]. choline phosphate intracellular transport, no gene assigned.
- coenzyme A(4-) [cytoplasm] <=> coenzyme A(4-) [lysosome]. CoA transport in lysosome via diffusion, no gene assigned.
- chondroitin sulfate A (GalNAc4S-GlcA) proteoglycan [extracellular space] => chondroitin sulfate A (GalNAc4S-GlcA) proteoglycan [lysosome]. chondroitin sulfate A transport, extracellular to lysosome, no gene assigned.
- chondroitin sulfate B / dermatan sulfate (IdoA2S-GalNAc4S) proteoglycan [extracellular space] => chondroitin sulfate B / dermatan sulfate (IdoA2S-GalNAc4S) proteoglycan [lysosome]. chondroitin sulfate B transport, extracellular to lysosome, no gene assigned.
- chondroitin sulfate C (GalNAc6S-GlcA) proteoglycan [extracellular space] => chondroitin sulfate C (GalNAc6S-GlcA) proteoglycan [lysosome]. chondroitin sulfate C transport, extracellular to lysosome, no gene assigned.
- chondroitin sulfate D (GlcNAc6S-GlcA2S) proteoglycan [extracellular space] => chondroitin sulfate D (GlcNAc6S-GlcA2S) proteoglycan [lysosome]. chondroitin sulfate D transport, extracellular to lysosome, no gene assigned.
- chondroitin sulfate E (GalNAc4,6diS-GlcA) proteoglycan [extracellular space] => chondroitin sulfate E (GalNAc4,6diS-GlcA) proteoglycan [lysosome]. chondroitin sulfate E transport, extracellular to lysosome, no gene assigned.
- cytidine [lysosome] <=> cytidine [cytoplasm]. Cytidine facilated transport from lysosome, encoded by HGNC:23096.
- D-alanine [lysosome] + H+ [lysosome] <=> D-alanine [cytoplasm] + H+ [cytoplasm]. D-alanine transport via proton symport (lysosome), encoded by HGNC:18761.
- dihydrofolate(2-) [cytoplasm] <=> dihydrofolate(2-) [lysosome]. dihydrofolate reversible lysosomal transport, no gene assigned.
- Digalactosylceramide [cytoplasm] <=> Digalactosylceramide [lysosome]. digalside hs intracellular transport, no gene assigned.
- 3'-dephospho-CoA(2-) [lysosome] <=> 3'-dephospho-CoA(2-) [cytoplasm]. dephospho-CoA transport from lysosome via diffusion, no gene assigned.
- formaldehyde [lysosome] <=> formaldehyde [cytoplasm]. formaldehyde transport via diffusion (lysosomall), no gene assigned.
- L-fucose [lysosome] => L-fucose [cytoplasm]. L-fucose efflux from lysosome, no gene assigned.
- beta-D-galactosyl-(1->4)-beta-D-glucosyl-(1<->1)-N-acylsphingosine [cytoplasm] <=> beta-D-galactosyl-(1->4)-beta-D-glucosyl-(1<->1)-N-acylsphingosine [lysosome]. galgluside hs intracellular transport, no gene assigned.
- N-acyl-beta-D-galactosylsphingosine [cytoplasm] <=> N-acyl-beta-D-galactosylsphingosine [lysosome]. galactocerebroside intracellular transport, no gene assigned.
- D-galactose [lysosome] => D-galactose [cytoplasm]. galactose efflux from lysosome, no gene assigned.
- N-acetyl-beta-D-galactosaminyl-(1->3)-alpha-D-galactosyl-(1->4)-beta-D-galactosyl-(1->4)-beta-D-glucosylceramide [cytoplasm] <=> N-acetyl-beta-D-galactosaminyl-(1->3)-alpha-D-galactosyl-(1->4)-beta-D-galactosyl-(1->4)-beta-D-glucosylceramide [lysosome]. globoside intracellular transport, no gene assigned.
- D-glucopyranose [lysosome] => D-glucopyranose [cytoplasm]. glucose efflux from lysosome, no gene assigned.
- D-glucuronate [cytoplasm] + H+ [cytoplasm] <=> D-glucuronate [lysosome] + H+ [lysosome]. glucuronate transport into lysososme, encoded by HGNC:10933.
- L-glutamate(1-) [lysosome] => L-glutamate(1-) [cytoplasm]. Glutamate transport, lysosomal, no gene assigned.
- glycine [lysosome] + H+ [lysosome] <=> glycine [cytoplasm] + H+ [cytoplasm]. glycine reversible transport via proton symport (lysosome), encoded by HGNC:18761.
- guanosine [lysosome] <=> guanosine [cytoplasm]. guanosine facilated transport from lysosome, encoded by HGNC:23096.
- hydrogen peroxide [cytoplasm] <=> hydrogen peroxide [lysosome]. hydrogen peroxide lysosomal transport via diffusion, no gene assigned.
- H2O [cytoplasm] <=> H2O [lysosome]. H2O transport, lysosomal, no gene assigned.
- hyaluronic acid [extracellular space] => hyaluronic acid [lysosome]. hyaluronan transport, extracellular to lysosome (EC 3.2.1.35), no gene assigned.
- heparan sulfate proteoglycan [extracellular space] => heparan sulfate proteoglycan [lysosome]. heparan sulfate transport, extracellular to lysosome, no gene assigned.
- hypoxanthine [lysosome] <=> hypoxanthine [cytoplasm]. hypoxanthine facilated transport from lysosome, encoded by HGNC:23096.
- H+ [cytoplasm] + aldehydo-L-iduronate [cytoplasm] <=> H+ [lysosome] + aldehydo-L-iduronate [lysosome]. iduronate transport into lysososme, encoded by HGNC:10933.
- inosine [lysosome] <=> inosine [cytoplasm]. inosine facilated transport from lysosome, encoded by HGNC:23096.
- keratan sulfate II (core 2-linked) [extracellular space] => keratan sulfate II (core 2-linked) [lysosome]. keratan sulfate II (core 2) transport, extracellular to lysosome, no gene assigned.
- keratan sulfate II (core 4-linked) [extracellular space] => keratan sulfate II (core 4-linked) [lysosome]. keratan sulfate II (core 4) transport, extracellular to lysosome, no gene assigned.
- keratan sulfate I [extracellular space] => keratan sulfate I [lysosome]. keratan sulfate I transport, extracellular to lysosome, no gene assigned.
- lactose [cytoplasm] => lactose [lysosome]. lactose transport from cytosol to lysosome (via autophagocytosis), no gene assigned.
- D-mannose [lysosome] => D-mannose [cytoplasm]. mannose efflux from lysosome, no gene assigned.
- methanol [cytoplasm] <=> methanol [lysosome]. Methanol transporter, lysosome, no gene assigned.
- N-Acetyl-beta-D-glucosaminyl-1,2-alpha-D-mannosyl-1,3-(N-acetyl-beta-D-glucosaminyl-1,2-alpha-D-mannosyl-1,6)-(N-acetyl-beta-D-glucosaminyl-1,4)-beta-D-mannosyl-1,4-N-acetyl-beta-D-glucosaminyl-R [extracellular space] => N-Acetyl-beta-D-glucosaminyl-1,2-alpha-D-mannosyl-1,3-(N-acetyl-beta-D-glucosaminyl-1,2-alpha-D-mannosyl-1,6)-(N-acetyl-beta-D-glucosaminyl-1,4)-beta-D-mannosyl-1,4-N-acetyl-beta-D-glucosaminyl-R [lysosome]. n2m2nmasn transport, extracellular to lysosome, no gene assigned.
- H+ [lysosome] + D-proline [lysosome] <=> H+ [cytoplasm] + D-proline [cytoplasm]. D-proline reversible transport via proton symport (lysosome), encoded by HGNC:18761.
- H+ [lysosome] + L-proline [lysosome] <=> H+ [cytoplasm] + L-proline [cytoplasm]. L-proline reversible transport via proton symport (lysosome), encoded by HGNC:18761.
- fatty acid anion [cytoplasm] <=> fatty acid anion [lysosome]. fatty acid intracellular transport, no gene assigned.
- PA6 [extracellular space] => PA6 [lysosome]. s2l2fn2m2masn transport, extracellular to lysosome, no gene assigned.
- de-Fuc form of PA6 [extracellular space] => de-Fuc form of PA6 [lysosome]. s2l2n2m2masn transport, extracellular to lysosome, no gene assigned.
- sulfatide galactocerebroside [cytoplasm] <=> sulfatide galactocerebroside [lysosome]. sgalside hs intracellular transport, no gene assigned.
- sulfate [lysosome] <=> sulfate [cytoplasm]. Sulfate transport (lysosome), no gene assigned.
- sphingosine(1+) [cytoplasm] <=> sphingosine(1+) [lysosome]. sphingosine intracellular transport, no gene assigned.
- sphingomyelin d18:1(1+) [cytoplasm] <=> sphingomyelin d18:1(1+) [lysosome]. sphingomyelin intracellular transport, no gene assigned.
- (6S)-5,6,7,8-tetrahydrofolate(2-) [cytoplasm] <=> (6S)-5,6,7,8-tetrahydrofolate(2-) [lysosome]. 5,6,7,8-Tetrahydrofolate transport, diffusion, lysosomal, no gene assigned.
- thymidine [lysosome] <=> thymidine [cytoplasm]. thymidine facilated transport from lysosome, encoded by HGNC:23096.
- UDP-N-acetyl-D-galactosamine(2-) [cytoplasm] <=> UDP-N-acetyl-D-galactosamine(2-) [lysosome]. udpacgal intracellular transport, no gene assigned.
- UDP(3-) [cytoplasm] <=> UDP(3-) [lysosome]. udp intracellular transport, no gene assigned.
- uridine [lysosome] <=> uridine [cytoplasm]. uridine facilated transport from lysosome, encoded by HGNC:23096.
- aldehydo-D-xylose [lysosome] => aldehydo-D-xylose [cytoplasm]. Xylose efflux from lysosome, no gene assigned.
- arachidonate [lysosome] <=> arachidonate [cytoplasm]. Transport reaction, no gene assigned.
- palmitate [lysosome] <=> palmitate [cytoplasm]. Transport reaction, no gene assigned.
- linoleate [lysosome] => linoleate [endoplasmic reticulum]. Vesicular transport, no gene assigned.
- linoleate [lysosome] <=> linoleate [cytoplasm]. Vesicular transport, no gene assigned.
- cholesterol [lysosome] => cholesterol [cytoplasm]. Vesicular transport, no gene assigned.
- L-histidine [lysosome] => L-histidine [cytoplasm]. Vesicular transport, no gene assigned.
- phosphate [lysosome] => phosphate [cytoplasm]. Facilitated diffusion, no gene assigned.
- gamma-linolenate [cytoplasm] => gamma-linolenate [lysosome]. Vesicular transport, no gene assigned.
- gamma-linolenate [lysosome] => gamma-linolenate [endoplasmic reticulum]. Vesicular transport, no gene assigned.
- oleate [lysosome] => oleate [endoplasmic reticulum]. Vesicular transport, no gene assigned.
- oleate [lysosome] <=> oleate [cytoplasm]. Vesicular transport, no gene assigned.
- palmitoleate [cytoplasm] => palmitoleate [lysosome]. Vesicular transport, no gene assigned.
- alpha-linolenate [cytoplasm] => alpha-linolenate [lysosome]. Vesicular transport, no gene assigned.
- alpha-linolenate [lysosome] => alpha-linolenate [endoplasmic reticulum]. Vesicular transport, no gene assigned.
- all-cis-icosa-8,11,14-trienoate [cytoplasm] => all-cis-icosa-8,11,14-trienoate [lysosome]. Vesicular transport, no gene assigned.
- all-cis-icosa-8,11,14-trienoate [lysosome] => all-cis-icosa-8,11,14-trienoate [endoplasmic reticulum]. Vesicular transport, no gene assigned.

Subsystem: Transport, Lysosomal